Thiamine metabolism in Homo sapiens
Subsystem of Generic genome-scale metabolic model of Homo sapiens (jyryu3161/troppo), a genome-scale metabolic model of Homo sapiens. It holds 3 reactions and 2 genes.

1. HMR_4204, EC 2.7.6.2
   ATP + thiamin => AMP + H+ + thiamin-PP  (cytosol)
   Genes: TPK1

2. HMR_4206, EC 2.7.6.2
   ATP + thiamin-PP => ADP + thiamin-PPP  (cytosol)
   Genes: TPK1

3. HMR_8744
   H2O + thiamin-PP => H+ + Pi + thiamin-P  (mitochondria)
   Genes: NTPCR